Exchange and demand reactions in an organism or community that the file does not name
Subsystem of TDB (shayshay42/mosun), a genome-scale metabolic model of an organism or community that the file does not name. It holds 43 reactions.

Boundary reactions, unnamed, leaves the system: Btiss; Bpb; restTpb; actTpb; act0Tpb; act0Ttiss; injection_effect; act0Ttiss2; Btiss2; drug_effect; B19no20tiss3; B1920tiss3; act0Ttiss3; restTtiss; restTtiss2; actTtiss; actTtiss2; restTtiss3; actTtiss3; Btumor; actTtumor; act0Ttumor; restTtumor; TDBsc_ugperkg; IL6pb; IL6tiss; IL6tiss2; IL6tiss3; IL6tumor.
Boundary reactions, unnamed, both ways: TDBc_ugperkg; RTXc_ugperkg; Blinc_ug.
Boundary reactions, unnamed, enters the system: BAFF; B19no20tiss3; Bpb; B1920tiss3; B19no20tiss3; TDBc ugperml AUC; IL6pb; IL6tiss; IL6tiss2; IL6tiss3; IL6tumor.